L_lactis_310 (DriesClose/Validation-PaRMMoSaHN): formaldehyde assimilation III (dihydroxyacetone cycle)
Organism: an organism or community that the file does not name
27 reactions and 9 genes.

- H2O + D-fructose-1,6-bisphosphate -> Phosphate + D-fructose-6-phosphate in the cytosol. D-Fructose-1,6-bisphosphate 1-phosphohydrolase (EC 3.1.3.11), encoded by MAHDIM_01905.
- D-fructose-6-phosphate + Glyceraldehyde3-phosphate <-> D-Erythrose4-phosphate + D-Xylulose5-phosphate in the cytosol. D-Fructose 6-phosphate:D-glyceraldehyde-3-phosphate glycolaldehyde transferase (EC 2.2.1.1), encoded by MAHDIM_09155.
- D-Xylulose5-phosphate + Formaldehyde -> Glycerone + Glyceraldehyde3-phosphate in the cytosol. D-Xylulose-5-phosphate:formaldehyde glycolaldehydetransferase (EC 2.2.1.3), encoded by MAHDIM_09155.
- Glyceraldehyde3-phosphate <-> Glycerone-phosphate in the cytosol. D-glyceraldehyde-3-phosphate aldose-ketose-isomerase (EC 5.3.1.1), encoded by MAHDIM_06465.
- D-fructose-1,6-bisphosphate <-> Glycerone-phosphate + Glyceraldehyde3-phosphate in the cytosol. D-fructose-1,6-bisphosphate D-glyceraldehyde-3-phosphate-lyase (glycerone-phosphate-forming) (EC 4.1.2.13, 4.1.2.7), encoded by MAHDIM_11065.
- Sedoheptulose 1,7-bisphosphate <-> D-Erythrose4-phosphate + Glycerone-phosphate in the cytosol. Sedoheptulose 1,7-bisphosphate D-glyceraldehyde-3-phosphate-lyase (EC 4.1.2.13, 4.1.2.7), encoded by MAHDIM_11065.
- D-fructose-1-phosphate <-> Glycerone-phosphate + D-Glyceraldehyde in the cytosol. D-Fructose 1-phosphate D-glyceraldehyde-3-phosphate-lyase (EC 4.1.2.13, 4.1.2.7), encoded by MAHDIM_11065.
- 1,6-di-O-phosphonato-beta-D-fructofuranose <-> Glycerone-phosphate + Glyceraldehyde3-phosphate in the cytosol. beta-D-fructose-1,6-bisphosphate D-glyceraldehyde-3-phosphate-lyase (glycerone-phosphate-forming) (EC 4.1.2.13, 4.1.2.7), encoded by MAHDIM_11065.
- Phosphate + NAD + Glyceraldehyde3-phosphate <-> H+ + NADH + 1,3-Bisphospho-D-glycerate in the cytosol. D-Glyceraldehyde-3-phosphate:NAD+ oxidoreductase(phosphorylating) (EC 1.2.1.12), encoded by MAHDIM_03160 or MAHDIM_12715.
- 3-Phosphoglycerate + ATP <-> ADP + 1,3-Bisphospho-D-glycerate in the cytosol. ATP:3-phospho-D-glycerate 1-phosphotransferase (EC 2.7.2.3), encoded by MAHDIM_01840.
- Glyceraldehyde3-phosphate + Sedoheptulose7-phosphate <-> ribose-5-phosphate + D-Xylulose5-phosphate in the cytosol. Sedoheptulose-7-phosphate:D-glyceraldehyde-3-phosphate glycolaldehyde transferase (EC 2.2.1.1), encoded by MAHDIM_09155.
- ribose-5-phosphate <-> D-Ribulose5-phosphate in the cytosol. D-ribose-5-phosphate aldose-ketose-isomerase (EC 5.3.1.6), encoded by MAHDIM_12650.
- D-Ribulose5-phosphate <-> D-Xylulose5-phosphate in the cytosol. D-Ribulose-5-phosphate 3-epimerase (EC 5.1.3.1), encoded by MAHDIM_11200.
- TPP + D-Xylulose5-phosphate <-> Glyceraldehyde3-phosphate + 2-(1,2-Dihydroxyethyl)-TPP in the cytosol. D-xylulose-5-phosphate:thiamin diphosphate glycolaldehydetransferase (EC 2.2.1.1), encoded by MAHDIM_09155.
- Glyceraldehyde3-phosphate + Sedoheptulose7-phosphate <-> D-fructose-6-phosphate + D-Erythrose4-phosphate in the cytosol. sedoheptulose-7-phosphate:D-glyceraldehyde-3-phosphate glyceronetransferase (EC 2.2.1.2), no gene assigned.
- Glyceraldehyde3-phosphate + 6-O-phosphonato-beta-D-fructofuranose <-> D-Erythrose4-phosphate + D-Xylulose5-phosphate in the cytosol. beta-D-Fructose 6-phosphate:D-glyceraldehyde-3-phosphate glycolaldehyde transferase (EC 2.2.1.1), encoded by MAHDIM_09155.
- Glyceraldehyde3-phosphate + Sedoheptulose7-phosphate <-> D-Xylulose5-phosphate + alpha-D-Ribose 5-phosphate in the cytosol. Sedoheptulose-7-phosphate:D-glyceraldehyde-3-phosphate glycolaldehyde transferase (EC 2.2.1.1), encoded by MAHDIM_09155.
- alpha-D-Ribose 5-phosphate <-> D-Ribulose5-phosphate in the cytosol. D-ribose-5-phosphate aldose-ketose-isomerase (EC 5.3.1.6), encoded by MAHDIM_12650.
- Aminofructose 6-phosphate + alpha-D-Ribose 5-phosphate <-> Sedoheptulose7-phosphate + Iminoerythrose 4-phosphate in the cytosol. sedoheptulose-7-phosphate:D-glyceraldehyde-3-phosphate glycolaldehydetransferase (EC 2.2.1.1), encoded by MAHDIM_09155.
- ribose-5-phosphate + Aminofructose 6-phosphate <-> Sedoheptulose7-phosphate + Iminoerythrose 4-phosphate in the cytosol. sedoheptulose-7-phosphate:D-glyceraldehyde-3-phosphate glycolaldehydetransferase (EC 2.2.1.1), encoded by MAHDIM_09155.
- TPP + Sedoheptulose7-phosphate <-> ribose-5-phosphate + 2-(1,2-Dihydroxyethyl)-TPP in the cytosol. D-Sedoheptulose-7-phosphate:thiamin diphosphate glycolaldehydetransferase (EC 2.2.1.1), encoded by MAHDIM_09155.
- Formaldehyde + 2-(1,2-Dihydroxyethyl)-TPP -> TPP + Glycerone in the cytosol. alpha,beta-Dihydroxyethyl-TPP:formaldehyde glycolaldehydetransferase (EC 2.2.1.3), encoded by MAHDIM_09155.
- TPP + Sedoheptulose7-phosphate <-> 2-(1,2-Dihydroxyethyl)-TPP + alpha-D-Ribose 5-phosphate in the cytosol. D-Sedoheptulose-7-phosphate:thiamin diphosphate glycolaldehydetransferase (EC 2.2.1.1), encoded by MAHDIM_09155.
- ATP + Glycerone -> H+ + ADP + Glycerone-phosphate in the cytosol. ATP:glycerone phosphotransferase (EC 2.7.1.29), no gene assigned.
- H2O + 1,6-di-O-phosphonato-beta-D-fructofuranose -> Phosphate + 6-O-phosphonato-beta-D-fructofuranose in the cytosol. beta-D-Fructose 1,6-bisphosphate 1-phosphohydrolase (EC 3.1.3.11), encoded by MAHDIM_01905.
- H2O + 1,6-di-O-phosphonato-beta-D-fructofuranose -> Phosphate + D-fructose-6-phosphate in the cytosol. Fructose-bisphosphatase (EC 3.1.3.11), encoded by MAHDIM_01905.
- L-ribulose-5-phosphate <-> L-Xylulose 5-phosphate in the cytosol. Ribulose Phosphate 3 Epimerase (EC 5.1.3.1), encoded by MAHDIM_11200.